One subsystem of AGORA2 Capnocytophaga ochracea DSM 7271, a genome-scale metabolic model of Capnocytophaga ochracea DSM 7271, version 2.01: 3 reactions and 2 genes.

- proton + Oxaloacetate => Carbon dioxide + Pyruvate in the cytosol. Oxaloacetate Decarboxylase (EC 1.1.1.38, 1.1.1.40, 4.1.1.-, 4.1.1.3), encoded by g.1959.peg.1890.
- Isocitrate + Nicotinamide adenine dinucleotide phosphate <=> oxalatosuccinate(3-) + proton + Nicotinamide adenine dinucleotide phosphate - reduced in the cytosol. Isocitrate:NADP+ Oxidoreductase (Decarboxylating) Ec:1.1.1.42, encoded by g.1959.peg.2055.
- oxalatosuccinate(3-) + proton => 2-Oxoglutarate + Carbon dioxide in the cytosol. Oxalosuccinate:NADP+ Oxidoreductase (Decarboxylating) Ec:1.1.1.42, encoded by g.1959.peg.2055.

Subsystem: Unassigned